bg11-EX_photon_e:95.61-control_28Context_Model (extrevaro/e-merlin): Glyoxylate Metabolism
Organism: an organism or community that the file does not name
3 reactions and 6 genes.
The model file names no subsystems; reactions are grouped by the subsystem or pathway that their identifiers have in BiGG, VMH, KEGG or MetaCyc, so a group may be only a fragment of its pathway.

reaction | equation | compartment | EC | gene rule | PMID
GLYCK: Glycerate kinase | ATP C10H12N5O13P3 + (R)-Glycerate → ADP C10H12N5O10P2 + H+ + 3-Phospho-D-glycerate | cytosol | 2.7.1.31 | SGL_RS06360 | -
GLYCLTDx: Glycolate dehydrogenase (NAD) | NAD+ + Glycolate C2H3O3 → H+ + NADH + Glyoxylate | cytosol | 1.1.1.26, 1.1.1.29, 1.1.1.79 | (SGL_RS03315 and SGL_RS04800 and SGL_RS09800) or (SGL_RS03315 and SGL_RS04800 and SGL_RS13765) | -
GLXCL: Glyoxalate carboligase | H+ + 2 Glyoxylate → CO2 + 2-Hydroxy-3-oxopropanoate | cytosol | 4.1.1.47 | SGL_RS09150 | -